MEint2729_SEED_model (celawson87/reverseEcology): Terpenoid backbone biosynthesis
Organism: an organism or community that the file does not name
7 reactions and 4 genes.
The model file names no subsystems; reactions are grouped by the subsystem or pathway that their identifiers have in BiGG, VMH, KEGG or MetaCyc, so a group may be only a fragment of its pathway.

1. ATP: 4-(Cytidine 5'-diphospho)-2-C-methyl-D-erythritol (rxn03908_c0), EC 2.7.1.148
   4--cytidine5-diphospho-2-C-methyl-D-erythritol + ATP <=> 2-phospho-4--cytidine5-diphospho-2-C-methyl-D-erythritol + ADP  (cytosol_0)
   Genes: kb|g.261676.CDS.1238

2. isopentenyl-diphosphate:NAD(P)+ oxidoreductase (rxn04113_c0), EC 1.17.1.2
   H+ + 1-Hydroxy-2-methyl-2-butenyl 4-diphosphate + NADPH => Isopentenyldiphosphate + NADP + H2O  (cytosol_0)
   Genes: kb|g.261676.CDS.335

3. di-trans,poly-cis-Decaprenyl-diphosphate:isopentenyl-diphosphate (rxn04308_c0), EC 2.5.1.31
   7 Isopentenyldiphosphate + trans,trans,cis-Geranylgeranyl diphosphate => Bactoprenyl diphosphate + 7 PPi  (cytosol_0)
   Genes: kb|g.261676.CDS.1356

4. dimethyallyl diphosphate:NADP+ oxidoreductase (rxn04996_c0), EC 1.17.1.2
   H+ + 1-Hydroxy-2-methyl-2-butenyl 4-diphosphate + NADPH => NADP + H2O + DMAPP  (cytosol_0)
   Genes: kb|g.261676.CDS.335

5. 1-Deoxy-D-xylulose-5-phosphate isomeroreductase (rxn03958_c0), EC 1.1.1.267
   NADP + 2-C-methyl-D-erythritol4-phosphate <=> H+ + 1-deoxy-D-xylulose5-phosphate + NADPH  (cytosol_0)
   Genes: kb|g.261676.CDS.373

6. 1-hydroxy-2-methyl-2-(E)-butenyl 4-diphosphate reductase (ipdp) (rxn08756_c0), EC 1.17.1.2
   H+ + NADH + 1-Hydroxy-2-methyl-2-butenyl 4-diphosphate => Isopentenyldiphosphate + H2O + NAD  (cytosol_0)
   Genes: kb|g.261676.CDS.335

7. 1-hydroxy-2-methyl-2-(E)-butenyl 4-diphosphate reductase (dmpp) (rxn08352_c0), EC 1.17.1.2
   H+ + NADH + 1-Hydroxy-2-methyl-2-butenyl 4-diphosphate => H2O + NAD + DMAPP  (cytosol_0)
   Genes: kb|g.261676.CDS.335

Genes: kb|g.261676.CDS.1238, kb|g.261676.CDS.1356, kb|g.261676.CDS.335, kb|g.261676.CDS.373